One subsystem of GCF_000203855.3_ASM20385v3_genomic (zimmmermann-kogadeeva-group/GEMsembler), a genome-scale metabolic model of an organism or community that the file does not name: 3 reactions and 4 genes.

1. 1-Deoxy-D-xylulose-5-phosphate pyruvate-lyase (carboxylating), EC 2.2.1.7, 4.1.3.37
   H+ + Pyruvate + Glyceraldehyde3-phosphate -> CO2 + 1-deoxy-D-xylulose5-phosphate  (cytosol)
   Genes: NC_004567.2_2328614_2330350

2. RXN-9787, EC 2.8.1.7
   L-Cysteine + a [ThiI sulfur-carrier protein]-L-cysteine -> L-Alanine + a ThiI persulfide  (cytosol)
   Genes: NC_004567.2_1347220_1348419 or NC_004567.2_2105185_2104076 or NC_004567.2_1970622_1969492

3. RXN-9788, EC 2.8.1.7
   2 Reducedferredoxin + a ThiI persulfide + Adenylated-ThiS-Proteins -> AMP + 2 Oxidizedferredoxin + a [ThiI sulfur-carrier protein]-L-cysteine + C-terminal Gly-NH-CH(2)-C(O)SH residue  (cytosol)
   Genes: NC_004567.2_1347220_1348419 or NC_004567.2_2105185_2104076 or NC_004567.2_1970622_1969492

Subsystem: THIAZOLE-SYN-GS1